One subsystem of MAG1 (Sahak212/metabolic_models), a genome-scale metabolic model of an organism or community that the file does not name: 4 reactions.

reaction | equation | compartment | EC | gene rule | PMID
Uroporphyrinogen-III carboxy-lyase | 4 H+ + UroporphyrinogenIII -> 4 CO2 + CoproporphyrinogenIII | cytosol | 4.1.1.37 | - | -
Coproporphyrinogen:oxygen oxidoreductase(decarboxylating) | 2 H+ + O2 + CoproporphyrinogenIII -> 2 CO2 + 2 H2O + ProtoporphyrinogenIX | cytosol | 1.3.3.3 | - | -
coproporphyrinogen oxidase | 2 H+ + 2 O2 + CoproporphyrinogenIII -> 2 CO2 + 2 H2O2 + ProtoporphyrinogenIX | cytosol | 1.3.3.3 | - | -
Uroporphyrinogen I carboxy-lyase | 4 H+ + UroporphyrinogenI -> 4 CO2 + CoproporphyrinogenI | cytosol | 4.1.1.37 | - | -

Subsystem: heme b biosynthesis V (aerobic)